AGORA2 Acinetobacter pittii D499, a genome-scale metabolic model of Acinetobacter pittii D499: subsystems with one or two reactions

1. Salicylate hydroxylase (EC 1.14.13.1)
   1-Hydroxy-2-naphthoate + 2 H+ + NADH + O2 -> 1,2-Naphthalenediol + CO2 + H2O + NAD+  (cytosol)
   Genes: KOO_RS0109355 or KOO_RS0101065
2. salicylate,NADH:oxygen oxidoreductase (1-hydroxylating, decarboxylating), EC 1.14.13.1
   H+ + NADH + O2 + Salicylic acid, o-Hydroxybenzoic acid -> Catechol + CO2 + H2O + NAD+  (cytosol)
   Genes: KOO_RS0101065 or KOO_RS0109355
Subsystem: Polycyclic aromatic hydrocarbon degradation

1. 2-Isopentenyl-diphosphate:ATP delta2-isopentenyltransferase
   ATP + Dimethylallyl diphosphate + H+ <-> Isopentenyladenosine-5-triphosphate + Diphosphate  (cytosol)
   Genes: KOO_RS0104630 or WP_002115542.1
2. 2-Isopentenyl-diphosphate:ADP delta2-isopentenyltransferase
   ADP + Dimethylallyl diphosphate + H+ <-> Isopnetenyladenosine-5-diphosphate + Diphosphate  (cytosol)
   Genes: WP_002115542.1 or KOO_RS0104630
Subsystem: Zeatin biosynthesis

1. 2-Methylbenzaldehyde: NADP+ Oxidoreductase
   2-Methylbenzaldehyde + H2O + NADP+ <-> 2-Methylbenzoic acid + 2 H+ + NADPH  (cytosol)
   Genes: WP_002121544.1
2. 2-Hydroxy-3-carboxy-6-oxo-7-methylocta-2,4-dienoate carboxy-lyase
   2-Hydroxy-3-carboxy-6-oxo-7-methylocta-2,4-dienoate + H+ <-> 2-Hydroxy-6-oxo-7-methylocta-2,4-dienoate + CO2  (cytosol)
   Genes: WP_002116631.1
Subsystem: Xylene degradation

1. 3-cyano-L-alanine carboxy-lyase (3-aminopropiononitrile-forming)
   L-3-Cyanoalanine + 2 H+ <-> 3-Aminopropiononitrile + CO2  (cytosol)
   Genes: WP_002116631.1
2. (Z)-phenylacetaldehyde-oxime hydro-lyase
   (Z)-Phenylacetaldehyde oxime <-> Benzyl cyanide + H2O  (cytosol)
   Genes: WP_002114277.1 or KOO_RS0119290 or KOO_RS0112455 or WP_002118085.1 or WP_005068491.1 or KOO_RS0107575
Subsystem: Cyanoamino acid metabolism

1. 3-Hydroxypropionyl-CoA hydro-lyase
   3-hydroxypropanoyl-CoA(4-) <-> H2O + acryloyl-CoA(4-)  (cytosol)
   Genes: (KOO_RS0118300 or WP_002117864.1 or WP_005803029.1 or WP_002118081.1 or WP_002116019.1 or KOO_RS0112390 or KOO_RS0105495 or WP_002114236.1 or WP_002118072.1 or WP_002114434.1 or KOO_RS0116840 or KOO_RS0119245 or KOO_RS0114620 or WP_002114389.1 or WP_019767978.1 or WP_002114484.1) or (KOO_RS0117365 or WP_002115022.1)
2. 3-Hydroxypropionyl-CoA Synthatase
   3-hydroxypropanoyl-CoA(4-) + ADP + phosphate <-> 3-hydroxypropionate + ATP + CoA  (cytosol)
   Genes: KOO_RS0111220 or KOO_RS0119240
Subsystem: Carbon fixation pathways in prokaryotes

1. UDP-apiose:apigenin 7-O-beta-D-glucoside 2-O-beta-D-apiofuranosyltransferase
   Apigenin 7-O-beta-D-glucoside + UDP-apiose <-> Apigenin 7-O-[beta-D-apiosyl-(1->2)-beta-D-glucoside] + H+ + UDP  (cytosol)
   Genes: KOO_RS0103220
Subsystem: Plant polysaccharide degradation

1. 2 aminoethylphosphonate pyruvate transaminase, EC 2.6.1.37
   (2-Aminoethyl)phosphonate + Pyruvate -> L-alanine + Phosphonoacetaldehyde  (cytosol)
   Genes: KOO_RS0112425
Subsystem: Phosphonate and phosphinate metabolism

1. (3S)-citryl-CoA oxaloacetate-lyase (acetyl-CoA-forming)
   (3S)-Citryl-CoA <-> Acetyl-CoA + H+ + Oxaloacetate  (cytosol)
   Genes: KOO_RS0105585 or WP_002118496.1
Subsystem: C5-branched dibasic acid metabolism

1. Caffeate carboxy-lyase
   trans-caffeate + H+ <-> 3,4-Dihydroxystyrene + CO2  (cytosol)
   Genes: WP_002116631.1
Subsystem: Caffeine metabolism

1. Diphthine:ammonia ligase (ADP-forming)
   ATP + Ammonium + Peptide diphthine <-> ADP + H+ + Peptide diphthamide + phosphate  (cytosol)
   Genes: WP_005803179.1
Subsystem: Diphthamide synthesis

1. 2, 3-Dioxo-L-Gulonate Decarboxylase (L-Lyxonate-Forming), EC 4.1.1.-
   (4R,5S)-4,5,6-trihydroxy-2,3-dioxohexanoate + H2O -> CO2 + L-lyxonate  (cytosol)
   Genes: WP_002116631.1
2. 2, 3-Dioxo-L-Gulonate Decarboxylase (L-Xylonate-Forming), EC 4.1.1.-
   (4R,5S)-4,5,6-trihydroxy-2,3-dioxohexanoate + H2O -> CO2 + L-xylonate  (cytosol)
   Genes: WP_002116631.1
Subsystem: Vitamin C metabolism

1. Diphosphomevalonate Decarboxylase, Cytosol
   (R)-5-Diphosphomevalonate + ATP -> ADP + CO2 + Isopentenyl diphosphate + phosphate  (cytosol)
   Genes: WP_002118698.1
2. (2E,6E)-farnesyl-diphosphate diphosphate-lyase(alpha-farnesene-forming)
   Farnesyl diphosphate <-> alpha-Farnesene + Diphosphate  (cytosol)
   Genes: KOO_RS0110745 or WP_002113712.1
Subsystem: Squalene and cholesterol synthesis

1. (Gibberellin-9),2-oxoglutarate:oxygen oxidoreductase (3beta-hydroxylating)
   2-Oxoglutarate + Gibberellin A9 + O2 <-> CO2 + Gibberellin A4 + Succinate  (cytosol)
   Genes: WP_002114263.1
2. (Gibberellin-20),2-oxoglutarate:oxygen oxidoreductase (3beta-hydroxylating)
   2-Oxoglutarate + Gibberellin 20 + O2 -> CO2 + Gibberellin 1 + Succinate  (cytosol)
   Genes: WP_002114263.1
Subsystem: Diterpenoid biosynthesis

1. glutamyl-tRNA reductase, EC 1.2.1.70
   L-Glutamyl-tRNA(Glu) + H+ + NADPH -> L-Glutamate 1-semialdehyde + NADP+ + tRNA (Glu)  (cytosol)
   Genes: WP_019767921.1 or KOO_RS0115550
2. Glutamyl-tRNA synthetase, EC 6.1.1.17
   ATP + L-glutamate + tRNA (Glu) -> AMP + L-Glutamyl-tRNA(Glu) + Diphosphate  (cytosol)
   Genes: KOO_RS0101900
Subsystem: tRNA Charging

1. geranial:NAD+ oxidoreductase
   H2O + NAD+ + trans-Citral <-> Geranic acid + 2 H+ + NADH  (cytosol)
   Genes: WP_016142294.1 or KOO_RS0117655
2. 3-hydroxy-5-methylhex-4-enoyl-CoA:NAD+ oxidoreductase
   3-Hydroxy-5-methylhex-4-enoyl-CoA + NAD+ <-> 5-Methyl-3-oxo-4-hexenoyl-CoA + H+ + NADH  (cytosol)
   Genes: WP_002114299.1 or WP_019767758.1 or KOO_RS0112660 or WP_002119591.1 or KOO_RS0118300 or KOO_RS0112365 or WP_002114553.1 or KOO_RS0107685 or KOO_RS0103510
Subsystem: Geraniol degradation

1. Glutathione Peroxidase, EC 1.11.1.9
   5(S)-HPETE(1-) + 2 Reduced glutathione -> 5(S)-HETE + Oxidized glutathione + H2O  (cytosol)
   Genes: KOO_RS0118975 or WP_019768069.1 or KOO_RS0111765 or WP_002114194.1
Subsystem: Arachidonic acid metabolism

1. isochorismatase, EC 3.3.2.1
   H2O + Isochorismate -> 2,3-Dihydro-2,3-dihydroxybenzoate + Pyruvate  (cytosol)
   Genes: WP_002118594.1 or KOO_RS0108275 or KOO_RS0101310 or WP_019767389.1 or WP_002115171.1
Subsystem: Biosynthesis of siderophore group nonribosomal peptides

1. Indole-3-pyruvate decarboxylase, EC 4.1.1.43, 4.1.1.74
   H+ + Indolepyruvate <-> CO2 + indol-3-ylacetaldehyde  (cytosol)
   Genes: KOO_RS0105965
Subsystem: Transport, extracellular

1. [Protein]-L-serine epimerase
   Protein serine <-> [Protein]-D-serine  (cytosol)
   Genes: WP_019768045.1 or KOO_RS0117935
2. ATP:protein-L-histidine N(pi)-phosphotransferase
   ATP + Protein histidine -> ADP + H+ + Protein N-pros-phosphohistidine  (cytosol)
   Genes: WP_005079149.1 or KOO_RS0117375
Subsystem: Histone phosphorylation

1. cis-2-Methyl-5-isopropylhexa-2,5-dienal dehydrogenase
   cis-2-Methyl-5-isopropylhexa-2,5-dienal + H2O + NAD+ <-> cis-2-Methyl-5-isopropylhexa-2,5-dienoic acid + 2 H+ + NADH  (cytosol)
   Genes: WP_016142294.1 or KOO_RS0117655
2. trans-2-Methyl-5-isopropylhexa-2,5-dienal dehydrogenase
   H2O + NAD+ + trans-2-Methyl-5-isopropylhexa-2,5-dienal <-> 2 H+ + NADH + trans-2-Methyl-5-isopropylhexa-2,5-dienoic acid  (cytosol)
   Genes: KOO_RS0117655 or WP_016142294.1
Subsystem: Limonene and pinene degradation

1. 3-oxopropanoate synthase, EC 4.1.1.-
   Acetaldehyde + CO2 -> H+ + 3-oxopropanoate  (cytosol)
   Genes: WP_002116631.1
Subsystem: Chloroalkane and chloroalkene degradation

1. N-Methylputrescine:Oxygen Oxidoreductase (Deaminating), EC 1.4.3.6
   N-methylputrescinium(2+) + O2 -> 1-methylpyrrolinium + Hydrogen peroxide + Ammonium  (cytosol)
   Genes: WP_050501297.1
Subsystem: Alkaloid synthesis

1. Ornithine racemase
   Ornithine <-> D-ornithinium(1+)  (cytosol)
   Genes: KOO_RS0118300 or KOO_RS0103510
Subsystem: D-Arginine and D-ornithine metabolism

1. phosphonoacetaldehyde hydrolase, EC 3.11.1.1
   H2O + Phosphonoacetaldehyde -> Acetaldehyde + phosphate  (cytosol)
   Genes: WP_002114370.1 or KOO_RS0112420
Subsystem: Aminophosphonate metabolism

1. (R)-Pantetheine Amidohydrolase, EC 3.5.1.92
   H2O + pantetheine -> cysteaminium + (R)-Pantothenate  (cytosol)
   Genes: KOO_RS0102290 or WP_019767432.1
Subsystem: CoA catabolism

1. Inorganic Diphosphatase, EC 3.6.1.1
   H2O + Diphosphate -> H+ + 2 phosphate  (cytosol)
   Genes: WP_002121243.1 or KOO_RS0118765
Subsystem: Oxidative phosphorylation

1. Palmitoyl Coenzyme A Hydrolase
   choloyl-CoA(4-) + H2O -> Cholate + CoA + H+  (cytosol)
   Genes: KOO_RS0111220 or KOO_RS0119240
2. Alcohol Dehydrogenase Bile Acid Biosynthesis
   NAD+ + 5beta-cholestane-3alpha,7alpha,26-triol <-> H+ + NADH + 3alpha,7alpha-dihydroxy-5beta-cholestan-26-al  (cytosol)
   Genes: KOO_RS0100535 or WP_001038516.1 or WP_000276416.1 or KOO_RS0107930 or WP_002119340.1 or WP_017481883.1 or WP_002118084.1 or KOO_RS0104390 or KOO_RS0108250 or WP_019767658.1
Subsystem: Bile acid synthesis

1. (R)-reticuline:NADP+ oxidoreductase
   1,2-Dehydroreticulinium + NADPH <-> NADP+ + (R)-Reticuline  (cytosol)
   Genes: WP_002113783.1 or WP_000249487.1 or WP_002119667.1
Subsystem: Isoquinoline alkaloid biosynthesis

1. Se-Adenosylselenohomocysteine Hydrolase, EC 3.3.1.1
   H2O + Se-Adenosylselenohomocysteine -> Adenosine + Selenohomocysteine  (cytosol)
   Genes: KOO_RS0108275 or KOO_RS0101310 or WP_002118594.1 or WP_002115171.1 or WP_019767389.1
2. Selenophosphate Synthase, EC 2.7.9.3
   ATP + H2O + Selenide -> AMP + phosphate + Selenophosphate  (cytosol)
   Genes: WP_002116171.1
Subsystem: Selenoamino acid metabolism

1. L-arginine:taurine amidinotransferase
   L-arginine + Taurine <-> Ornithine + Taurocyamine  (cytosol)
   Genes: KOO_RS0108180 or WP_019767647.1
Subsystem: Taurine and hypotaurine metabolism